purine ribonucleosides degradation in Megasphaera sp. MJR8396C
Subsystem of 2775506928_genes (wtscott31/megasphaera-mjr8396c-gem), a genome-scale metabolic model of Megasphaera sp. MJR8396C. It holds 16 reactions and 5 genes.

1. Adenosine aminohydrolase (rxn01137_c0), EC 3.5.4.4
   H2O + H+ + Adenosine => NH3 + Inosine  (cytosol)
   KEGG R01560; MetaNetX MNXR95432

2. inosine:phosphate alpha-D-ribosyltransferase (rxn01358_c0), EC 2.4.2.1
   Phosphate + Inosine <=> Ribose 1-phosphate + HYXN  (cytosol)
   Genes: 2776382873 or 2776383271
   KEGG R01863; MetaNetX MNXR103347

3. Deoxyinosine:orthophosphate ribosyltransferase (rxn01985_c0), EC 2.4.2.2, 2.4.2.4
   Phosphate + Deoxyinosine <=> HYXN + deoxyribose-1-phosphate  (cytosol)
   Genes: 2776381847 or 2776382873 or 2776383271
   KEGG R02748; MetaNetX MNXR103348

4. Deoxyguanosine:orthophosphate ribosyltransferase (rxn01446_c0), EC 2.4.2.2, 2.4.2.4
   Phosphate + Deoxyguanosine <=> Guanine + deoxyribose-1-phosphate  (cytosol)
   Genes: 2776381847 or 2776382873 or 2776383271
   KEGG R01969; MetaNetX MNXR103346

5. guanosine:phosphate alpha-D-ribosyltransferase (rxn01548_c0), EC 2.4.2.1
   Phosphate + Guanosine <=> Ribose 1-phosphate + Guanine  (cytosol)
   Genes: 2776382873 or 2776383271
   KEGG R02147; MetaNetX MNXR103345

6. D-Ribose 1,5-phosphomutase (rxn00778_c0), EC 5.4.2.2
   Ribose 1-phosphate <=> ribose-5-phosphate  (cytosol)
   Genes: 2776381848 or 2776382199
   MetaNetX MNXR106810

7. Adenosine:phosphate alpha-D-ribosyltransferase (rxn01138_c0), EC 2.4.2.1
   Phosphate + Adenosine <=> Adenine + Ribose 1-phosphate  (cytosol)
   Genes: 2776382873 or 2776383271
   KEGG R01561; MetaNetX MNXR103343

8. Deoxyadenosine:orthophosphate ribosyltransferase (rxn01859_c0), EC 2.4.2.1
   Phosphate + Deoxyadenosine <=> Adenine + deoxyribose-1-phosphate  (cytosol)
   Genes: 2776382873 or 2776383271
   KEGG R02557; MetaNetX MNXR103344

9. deoxyuridine:orthophosphate 2-deoxy-D-ribosyltransferase (rxn01799_c0), EC 2.4.2.2, 2.4.2.4
   Phosphate + Deoxyuridine <=> Uracil + deoxyribose-1-phosphate  (cytosol)
   Genes: 2776381847 or 2776382873 or 2776383271
   KEGG R02484; MetaNetX MNXR97818

10. 2-Deoxy-D-ribose 1-phosphate 1,5-phosphomutase (rxn01986_c0), EC 5.4.2.7
   deoxyribose-1-phosphate <=> deoxyribose-5-phosphate  (cytosol)
   Genes: 2776381848
   KEGG R02749; MetaNetX MNXR103116

11. purine-nucleoside:phosphate ribosyltransferase (rxn01684_c0), EC 2.4.2.1
   Phosphate + Nebularine <=> Ribose 1-phosphate + Purine  (cytosol)
   Genes: 2776382873 or 2776383271
   KEGG R08368; MetaNetX MNXR103350

12. D-Ribose 1,5-phosphomutase (rxn15115_c0), EC 5.4.2.2
   Ribose 1-phosphate <=> alpha-D-Ribose 5-phosphate  (cytosol)
   Genes: 2776381848 or 2776382199

13. N-Ribosylnicotinamide:orthophosphate ribosyltransferase (rxn01646_c0), EC 2.4.2.1
   Phosphate + N-Ribosylnicotinamide => H+ + Ribose 1-phosphate + Nicotinamide  (cytosol)
   Genes: 2776382873 or 2776383271
   KEGG R02294; MetaNetX MNXR103048

14. Nicotinate D-ribonucleoside:orthophosphate ribosyltransferase (rxn01647_c0), EC 2.4.2.1
   Phosphate + Nicotinate D-ribonucleoside => H+ + Ribose 1-phosphate + Niacin  (cytosol)
   Genes: 2776382873 or 2776383271
   KEGG R02295; MetaNetX MNXR102011

15. Xanthosine:orthophosphate ribosyltransferase (rxn01649_c0), EC 2.4.2.1
   Phosphate + Xanthosine => Ribose 1-phosphate + XAN  (cytosol)
   Genes: 2776382873 or 2776383271
   KEGG R02297; MetaNetX MNXR103349

16. Deoxyadenosine aminohydrolase (rxn01858_c0), EC 3.5.4.4
   H2O + H+ + Deoxyadenosine => NH3 + Deoxyinosine  (cytosol)
   KEGG R02556; MetaNetX MNXR97076

Genes: 2776381848, 2776382199, 2776382873, 2776383271, 2776381847